One subsystem of SRR9274838.asm1 (Gibbons-Lab/2021_microbiome_course_data), a genome-scale metabolic model of an organism or community that the file does not name: 6 reactions and 4 genes.
The model file names no subsystems; reactions are grouped by the subsystem or pathway that their identifiers have in BiGG, VMH, KEGG or MetaCyc, so a group may be only a fragment of its pathway.

1. Deamino-NAD+ nucleotidohydrolase, EC 3.6.1.22, 3.6.1.9
   Deamino-NAD+ + H2O → AMP + 2 H+ + Nicotinate D-ribonucleotide  (cytosol)
   Genes: k141_117_53
   KEGG R03004; MetaNetX MNXR97624

2. 5'-nucleotidase, EC 3.1.3.-, 3.1.3.5
   H2O + Nicotinate D-ribonucleotide → Nicotinate D-ribonucleoside + Phosphate  (cytosol)
   Genes: k141_150_235
   Rhea 30935, 30936; KEGG R03346; MetaNetX MNXR102027

3. Nicotinate-mononucleotide adenylyltransferase, EC 6.3.5.1
   ATP + Deamino-NAD+ + L-Glutamine + H2O → AMP + L-Glutamate + H+ + NAD+ + Diphosphate  (cytosol)
   Genes: k141_134_25
   Rhea 24384, 24385; KEGG R00257; MetaNetX MNXR97678

4. Nicotinamide ribonucleotide phosphohydrolase, EC 3.1.3.-, 3.1.3.5
   H2O + NMN → Phosphate + N Ribosylnicotinamide  (cytosol)
   Genes: k141_150_235
   Rhea 30815, 30816; KEGG R02323; MetaNetX MNXR101970

5. Purine nucleoside phosphorylase, EC 2.4.2.1
   Phosphate + N Ribosylnicotinamide ⇌ H+ + Nicotinamide + Alpha-D-Ribose 1-phosphate  (cytosol)
   Genes: k141_113_13
   KEGG R02294; MetaNetX MNXR103048

6. Nucleotide phosphatase, EC 2.4.2.1
   H+ + Nicotinate + Alpha-D-Ribose 1-phosphate → Nicotinate D-ribonucleoside + Phosphate  (cytosol)
   Genes: k141_113_13
   KEGG R02295; MetaNetX MNXR102011

Subsystem: NAD Metabolism